Inositol phosphate metabolism in Veillonella sp. CAG:933 (metagenomic species pangenome msp_0483)
Subsystem of Gut microbiome atlas model msp_0483, a genome-scale metabolic model of Veillonella sp. CAG:933 (metagenomic species pangenome msp_0483). It holds 3 reactions.
The model file names no subsystems; reactions are grouped by the subsystem or pathway that their identifiers have in BiGG, VMH, KEGG or MetaCyc, so a group may be only a fragment of its pathway.

1. myo-Inositol 1-phosphate phosphahydrolase (rxn00881), EC 3.1.3.25
   H2O + Inositol 1-phosphate -> Phosphate + H+ + L-Inositol  (cytosol)

2. myo-Inositol 4-phosphate phosphahydrolase (rxn00882), EC 3.1.3.25
   H2O + Inositol 4-phosphate -> Phosphate + H+ + L-Inositol  (cytosol)

3. myo-Inositol-hexakisphosphate 3-phosphohydrolase (rxn02417), EC 3.1.3.8, 3.1.3.62
   H2O + Phytate -> Phosphate + H+ + Inositol 1,2,4,5,6-pentakisphosphate  (cytosol)